One subsystem of AGORA2 Clostridioides difficile M68, a genome-scale metabolic model of Clostridioides difficile M68, version 2.01: 17 reactions and 34 genes.

1. ATP:D-allose 6-phosphotransferase
   D-Allose + ATP ⇌ ADP + D-Allose 6-phosphate + H+  (cytosol)
   Genes: WP_003430000.1

2. ATP:erythritol 4-phosphotransferase
   ATP + Erythritol ⇌ ADP + D-Erythritol 4-phosphate  (cytosol)
   Genes: CDM68_RS06920 or glpK [WP_009893012.1] or CDM68_RS04095 or WP_003432232.1

3. D-Fructose 1-Phosphate D-Glyceraldehyde-3-Phosphate-Lyase, EC 4.1.2.13
   D-Fructose 1-phosphate ⇌ Dihydroxyacetone phosphate + D-Glyceraldehyde  (cytosol)
   Genes: CDM68_RS15850 or CDM68_RS02165
   Rhea 30854; KEGG R02568; MetaNetX MNXR99460

4. Triokinase, EC 2.7.1.28
   ATP + D-Glyceraldehyde → ADP + Glyceraldehyde 3-phosphate + H+  (cytosol)
   Genes: CDM68_RS15580 or WP_003427250.1
   KEGG R01059; MetaNetX MNXR104940

5. Fructose-2, 6-Bisphosphate 2-Phosphatase, EC 3.1.3.46
   beta-D-fructofuranose 2,6-bisphosphate(4-) + H2O → D-Fructose 6-phosphate + phosphate  (cytosol)
   Genes: CDM68_RS13075
   KEGG R02731; MetaNetX MNXR99466

6. ADP:D-fructose-6-phosphate 1-phosphotransferase
   ADP + D-Fructose 6-phosphate ⇌ AMP + D-Fructose 1,6-bisphosphate + H+  (cytosol)
   Genes: WP_003425151.1 or CDM68_RS01680

7. mannitol-1-phosphate 5-dehydrogenase, EC 1.1.1.17
   D-Mannitol 1-phosphate + NAD+ ⇌ D-Fructose 6-phosphate + H+ + NADH  (cytosol)
   Genes: (CDM68_RS11955 or WP_003430719.1) or (CDM68_RS11955 or WP_003430719.1)
   MetaNetX MNXR83262

8. Mannose-6-Phosphate Isomerase, EC 5.3.1.8
   D-Mannose 6-phosphate ⇌ D-Fructose 6-phosphate  (cytosol)
   Genes: CDM68_RS12805 or WP_003430987.1
   KEGG R01819; MetaNetX MNXR101382

9. sorbitol-6-phosphate dehydrogenase, EC 1.1.1.140
   NAD+ + D-Sorbitol 6-phosphate ⇌ D-Fructose 6-phosphate + H+ + NADH  (cytosol)
   Genes: CDM68_RS12380 or CDM68_RS12380
   MetaNetX MNXR84172

10. Fucokinase, EC 2.7.1.52
   ATP + L-fucose → ADP + L-Fucose 1-phosphate + H+  (cytosol)
   Genes: WP_021388233.1 or CDM68_RS11615 or WP_003430401.1 or WP_003425808.1
   MetaNetX MNXR99595

11. mannose-1-phosphate guanylyltransferase, EC 2.7.7.13
   GTP + H+ + D-Mannose 1-phosphate → GDP-alpha-D-mannose(2-) + Diphosphate  (cytosol)
   Genes: KNZ77_RS13740 [WP_003426511.1] or KNZ77_RS13740 [WP_003426511.1]
   Rhea 15232; KEGG R00885; MetaNetX MNXR101375

12. Mannose-1-Phosphate Guanylyltransferase (GDP), EC 2.7.7.22
   GDP + H+ + D-Mannose 1-phosphate → GDP-alpha-D-mannose(2-) + phosphate  (cytosol)
   Genes: CDM68_RS14310 or CDM68_RS14310
   Rhea 12908; KEGG R00883; MetaNetX MNXR101376

13. Phosphomannomutase, EC 5.4.2.8
   D-Mannose 1-phosphate ⇌ D-Mannose 6-phosphate  (cytosol)
   Genes: CDM68_RS14315 or CDM68_RS08305
   Rhea 11143; KEGG R01818; MetaNetX MNXR101729

14. D-Sorbitol Dehydrogenase (D-Fructose Producing), EC 1.1.1.14, 1.1.1.15
   NAD+ + D-glucitol → D-Fructose + H+ + NADH  (cytosol)
   Genes: WP_003430706.1
   KEGG R00875; MetaNetX MNXR104283

15. Hexokinase (D-Fructose:ATP), EC 2.7.1.1, 2.7.1.4
   ATP + D-Fructose → ADP + D-Fructose 6-phosphate + H+  (cytosol)
   Genes: WP_003430311.1 or CDM68_RS09470
   KEGG R00867; MetaNetX MNXR100614

16. xylose isomerase, EC 5.3.1.5
   D-glucose ⇌ D-Fructose  (cytosol)
   Genes: (CDM68_RS15450 or WP_021393548.1) or (CDM68_RS17005 or WP_021388288.1)
   MetaNetX MNXR93649

17. salicylaldehyde:NAD+ oxidoreductase
   H2O + NAD+ + Salicylaldehyde ⇌ 2 H+ + NADH + Salicylic acid, o-Hydroxybenzoic acid  (cytosol)
   Genes: CDM68_RS16685 or WP_003428055.1

Genes: WP_003430000.1, WP_003425151.1, CDM68_RS01680, CDM68_RS06920, glpK, CDM68_RS04095, WP_003432232.1, CDM68_RS15850, CDM68_RS02165, CDM68_RS13075, WP_021388233.1, CDM68_RS11615, WP_003430401.1, WP_003425808.1, WP_003430311.1, CDM68_RS09470, CDM68_RS11955, WP_003430719.1, KNZ77_RS13740, CDM68_RS14310, CDM68_RS12805, WP_003430987.1, CDM68_RS14315, CDM68_RS08305, WP_003430706.1, CDM68_RS12380, CDM68_RS16685, WP_003428055.1, CDM68_RS15580, WP_003427250.1, CDM68_RS15450, WP_021393548.1, CDM68_RS17005, WP_021388288.1

Subsystem: Fructose and mannose metabolism